Drug metabolism - other enzymes in Companilactobacillus paralimentarius
Subsystem of Lactobacillus paralimentarius strain KACC 12383 (Tjmoutinho/Lactobacillus), a genome-scale metabolic model of Companilactobacillus paralimentarius. It holds 3 reactions and 3 genes.
The model file names no subsystems; reactions are grouped by the subsystem or pathway that their identifiers have in BiGG, VMH, KEGG or MetaCyc, so a group may be only a fragment of its pathway.

reaction | equation | compartment | EC | gene rule | PMID
rxn11788_c: SN38 glucuronide glucuronosohydrolase | H2O + SN-38G ⇌ Glucuronate + SN-38 | cytosol | 3.2.1.31 | 83526_._5_._peg_._2173 | -
rxn11759_c: 5-fluorouridine monophosphate:diphosphate phospho-alpha-D-ribosyl-transferase | PRPP + 5-FU ⇌ PPi + 5-Fluorouridine monophosphate | cytosol | 2.4.2.10 | 83526_._5_._peg_._1265 | -
rxn11749_c: 5'-deoxy-5-fluorocytidine aminohydrolase | H2O + H+ + 5'-Deoxy-5-fluorocytidine ⇌ NH3 + Doxifluridine | cytosol | 3.5.4.5 | 83526_._5_._peg_._1220 | -

Genes: 83526_._5_._peg_._2173, 83526_._5_._peg_._1265, 83526_._5_._peg_._1220